Pentose and glucuronate interconversions in Escherichia coli (strain K12 / MC4100 / BW2952)
Subsystem of Path2Models BMID000000140983, a genome-scale metabolic model of Escherichia coli (strain K12 / MC4100 / BW2952). It holds 27 reactions and 43 genes.
The model assigns no subsystems; reactions are grouped by the KEGG pathway of their KEGG reaction, so a group may be only a fragment of its pathway. Arrows are two-way because the pipeline did not curate directions.

reaction | equation | compartment | EC | gene rule | PMID
MNXR4653_i: D-Ribulose-5-phosphate 3-epimerase | D-xylulose 5-phosphate(2-) <-> D-ribulose 5-phosphate(2-) | intracellular | 5.1.3.1 | BWG_3077 or MetaCyc_GI18_3201_MONOMER | -
MNXR35612_i: ATP:D-ribulose 5-phosphotransferase | H(+) + D-ribulose 5-phosphate(2-) + ADP <-> ATP + D-Ribulose | intracellular | 2.7.1.16, 2.7.1.47 | BWG_0059 | -
MNXR3177_i: 3-dehydro-L-gulonate-6-phosphate carboxy-lyase | H(+) + 3-dehydro-L-gulonate 6-phosphate <-> L-xylulose 5-phosphate(2-) + CO(2) | intracellular | 4.1.1.85 | BWG_3271 or BWG_3908 or MetaCyc_GI18_3400_MONOMER or MetaCyc_GI18_4075_MONOMER | -
MNXR5347_i: L-ribulose-5-phosphate 3-epimerase | L-xylulose 5-phosphate(2-) <-> L-ribulose 5-phosphate(2-) | intracellular | 5.-.-.-, 5.1.3.1, 5.1.3.22 | BWG_3272 or BWG_3909 or MetaCyc_GI18_3401_MONOMER or MetaCyc_GI18_4076_MONOMER | -
MNXR4587_i: ATP:L-ribulose 5-phosphotransferase | H(+) + ADP + L-ribulose 5-phosphate(2-) <-> L-Ribulose + ATP | intracellular | 2.7.1.16 | BWG_0059 | -
MNXR765_i: L-Arabinose aldose-ketose-isomerase | L-arabinopyranose <-> L-Ribulose | intracellular | 5.3.1.4 | BWG_0058 | -
MNXR4588_i: L-ribulose-5-phosphate 4-epimerase | D-xylulose 5-phosphate(2-) <-> L-ribulose 5-phosphate(2-) | intracellular | 5.1.3.4 | BWG_3273 or BWG_3910 or MetaCyc_GI18_3402_MONOMER or MetaCyc_GI18_4077_MONOMER | -
MNXR35658_i: ATP:L-xylulose 5-phosphotransferase | H(+) + L-xylulose 5-phosphate(2-) + ADP <-> ATP + L-Xylulose | intracellular | 2.7.1.53 | BWG_3270 | -
MNXR59298_i: ATP:L-xylulose 1-phosphotransferase | ATP + L-Xylulose <-> ADP + L-Xylulose 1-phosphate | intracellular | 2.7.1.5 | BWG_3574 | -
MNXR59283_i: L-xylulose 1-phosphate glycolaldehyde-lyase (glycerone-phosphate-forming) | H(+) + glycolaldehyde + glycerone phosphate <-> L-Xylulose 1-phosphate | intracellular | 4.1.2.19 | BWG_3572 | -
MNXR165_i: ATP:3-dehydro-L-gulonate 6-phosphotransferase | H(+) + 3-dehydro-L-gulonate 6-phosphate + ADP <-> ATP + 3-dehydro-L-gulonate | intracellular | 2.7.1.53 | BWG_3270 or MetaCyc_GI18_3399_MONOMER | -
MNXR1722_i: 3-Dehydro-L-gulonate:NAD+ 2-oxidoreductase | H(+) + NADH(2-) + 2,3-diketogulonate <-> 3-dehydro-L-gulonate + NAD(+) | intracellular | 1.1.1.130 | BWG_3265 or MetaCyc_GI18_3394_MONOMER | -
MNXR5409_i: 3-Dehydro-L-gulonate:NADP+ 2-oxidoreductase | H(+) + NADPH + 2,3-diketogulonate <-> NADP(+) + 3-dehydro-L-gulonate | intracellular | 1.1.1.130 | BWG_3265 | -
MNXR24865_i: UDP-glucose:NAD+ 6-oxidoreductase | H2O + UDP-D-glucose(2-) + 2 NAD(+) <-> 3 H(+) + 2 NADH(2-) + UDP-alpha-D-glucuronate(3-) | intracellular | 1.1.1.22 | BWG_1819 or MetaCyc_GI18_1883_MONOMER | -
MNXR3421_i: D-Mannonate:NAD+ 5-oxidoreductase | H(+) + NADH(2-) + D-fructuronate <-> D-mannonate + NAD(+) | intracellular | 1.1.1.57 | BWG_4021 | -
MNXR3617_i: D-mannonate hydro-lyase | H2O + 2-dehydro-3-deoxy-D-gluconate <-> D-mannonate | intracellular | 4.2.1.8 | BWG_4020 or MetaCyc_GI18_2913_MONOMER or MetaCyc_GI18_4189_MONOMER | -
MNXR32450_i: D-Altronate:NAD+ 3-oxidoreductase | H(+) + NADH(2-) + D-Tagaturonate <-> D-altronate + NAD(+) | intracellular | 1.1.1.57, 1.1.1.58 | BWG_1340 | -
MNXR686_i: D-altronate hydro-lyase (2-dehydro-3-deoxy-D-gluconate-forming) | H2O + 2-dehydro-3-deoxy-D-gluconate <-> D-altronate | intracellular | 4.2.1.7 | BWG_2801 or MetaCyc_GI18_2913_MONOMER | -
MNXR6834_i: 2-Dehydro-3-deoxy-D-gluconate:NAD+ 5-oxidoreductase | H(+) + NADH(2-) + 3-deoxy-D-glycero-hexo-2,5-diulosonate <-> 2-dehydro-3-deoxy-D-gluconate + NAD(+) | intracellular | 1.1.1.125, 1.1.1.127 | BWG_2578 or MetaCyc_GI18_2681_MONOMER | -
MNXR59258_i: beta-D-glucuronoside glucuronosohydrolase | acceptor beta-D-glucuronoside + H2O <-> D-glucopyranuronate + a primary alcohol | intracellular | 3.2.1.31 | BWG_1431 | -
MNXR2849_i: D-glucuronate aldose-ketose-isomerase | D-glucopyranuronate <-> D-fructuronate | intracellular | 5.3.1.12 | BWG_2802 | -
MNXR35620_i: ATP:D-xylulose 5-phosphotransferase | H(+) + D-xylulose 5-phosphate(2-) + ADP <-> ATP + D-Xylulose | intracellular | 2.7.1.17 | BWG_3254 | -
MNXR32596_i: D-xylose aldose-ketose-isomerase | D-xylose <-> D-Xylulose | intracellular | 5.3.1.5 | BWG_3255 | -
MNXR37123_i: UTP:alpha-D-glucose-1-phosphate uridylyltransferase | H(+) + diphosphate(3-) + UDP-D-glucose(2-) <-> H(+) + UTP (3-) + alpha-D-glucose 1-phosphate(2-) | intracellular | 2.7.7.9 | BWG_1063 or BWG_1832 or MetaCyc_GI18_1106_MONOMER or MetaCyc_GI18_1896_MONOMER | -
MNXR55612_i: D-Galacturonate aldose-ketose-isomerase | D-Tagaturonate <-> alpha-D-galacturonate | intracellular | 5.3.1.12 | BWG_2802 | -
MNXR35715_i: Pectin pectylhydrolase | H2O + a pectin <-> methanol + Pectate | intracellular | 3.1.1.11 | BWG_0624 | -
MNXR6566_i: 5-Dehydro-4-deoxy-D-glucuronate ketol-isomerase | 5-dehydro-4-deoxy-D-glucuronate <-> 3-deoxy-D-glycero-hexo-2,5-diulosonate | intracellular | 5.3.1.17 | BWG_2579 or MetaCyc_GI18_2682_MONOMER | -